Vitamins and Cofactor Biosynthesis in an organism or community that the file does not name
Subsystem of 8209 (SBRG/Pseudomonas_putida_GEMs), a genome-scale metabolic model of an organism or community that the file does not name. It holds 5 reactions and 5 genes.
The model file names no subsystems; reactions are grouped by the subsystem or pathway that their identifiers have in BiGG, VMH, KEGG or MetaCyc, so a group may be only a fragment of its pathway.

1. adenosylcobinamide phosphate synthase, EC 6.3.1.10
   Adenosyl-cobyric acid + 1-Aminopropan-2-ol + ATP -> Adenosyl cobinamide + ADP + H+ + Phosphate  (cytosol)
   Genes: PP_1676 and PP_1675

2. adenosylcobinamide phosphate synthase, EC 6.3.1.10
   Adenosyl-cobyric acid + D-1-Aminopropan-2-ol O-phosphate + ATP -> Adenosyl cobinamide phosphate + ADP + H+ + Phosphate  (cytosol)
   Genes: PP_1676 and PP_1675

3. Cob(II)yrinate a,c-diamide synthase (glutamine-hydrolysing)
   2 ATP + Cobyrinate + 2 L-Glutamine + H2O -> 2 ADP + Cob(II)yrinate a,c diamide + 2 L-Glutamate + H+ + Diphosphate  (cytosol)
   Genes: 12633_01240

4. cob II yrinic acid a c diamide reductase
   2 Cob(II)yrinate a,c diamide + NADH -> 2 Cob(I)yrinate a,c diamide + H+ + NAD+  (cytosol)
   Genes: PP_1674

5. Precorrin-5 C1-methyltransferase, EC 2.1.1.-
   S-Adenosyl-L-methionine + Cobalt-precorrin 5 + H2O -> Acetaldehyde + S-Adenosyl-L-homocysteine + Cobalt-precorrin 6 + H+  (cytosol)
   Genes: 12633_04953